EMBL GEMs Alloscardovia omnicolens DSM 21503, a genome-scale metabolic model of Alloscardovia omnicolens DSM 21503: subsystems with one or two reactions
The model file names no subsystems; reactions are grouped by the subsystem or pathway that their identifiers have in BiGG, VMH, KEGG or MetaCyc, so a group may be only a fragment of its pathway.

- (R)-3-Hydroxydodecanoyl-[acyl-carrier protein] + Coenzyme A ⇌ Acyl carrier protein + (R)-3-Hydroxydodecanoyl-CoA in the cytosol. 3 Hydroxyacyl ACPCoA Transacylase, no gene assigned.
- 3-Oxododecanoyl-CoA + H+ + Nicotinamide adenine dinucleotide phosphate - reduced ⇌ Nicotinamide adenine dinucleotide phosphate + (R)-3-Hydroxydodecanoyl-CoA in the cytosol. R  Hydroxyacyl CoANADP oxidoreductase, no gene assigned.
Subsystem: PHAs Metabolism

- Succinyl-CoA + 3-Oxoadipate → 3-Oxoadipyl-CoA + Succinate in the cytosol. 3-oxoadipate CoA-transferase (EC 2.8.3.6), no gene assigned.
Subsystem: Aromatic Compounds Degradation, B Ketoadipate pathway

- Coenzyme A + 3-Oxoadipyl-CoA → Acetyl-CoA + Succinyl-CoA in the cytosol. 3-oxoadipyl-CoA thiolase (EC 2.3.1.174), encoded by G464_RS0103410.
Subsystem: Benzoate degradation

- 3-Oxoadipate [extracellular space] ⇌ 3-Oxoadipate [periplasm]. 3OXOADPt LPAREN ex RPAREN, no gene assigned.
- Fe-enterobactin [extracellular space] + H+ [periplasm] → H+ [cytosol] + Fe-enterobactin [periplasm]. Fe-enterobactin transport via ton system (extracellular), no gene assigned.
Subsystem: Transport, Outer Membrane

- N-Acetyl-D-glucosamine 6-phosphate ⇌ N-Acetyl-D-glucosamine 1-phosphate in the cytosol. Phosphoacetylglucosamine mutase (EC 5.4.2.3), encoded by glmM.
Subsystem: Aminosugars metabolism

- AMP + Inorganic triphosphate ⇌ ADP + Diphosphate in the cytosol. Adenylate kinase (Inorganic triphosphate) (EC 2.7.4.3), encoded by G464_RS0106860.
- ATP + Ammonium + UTP → ADP + CTP + 2 H+ + Phosphate in the cytosol. CTP synthase  NH3 (EC 6.3.4.2), encoded by G464_RS0100045.
Subsystem: Nucleotide Metabolism

- DAMP + DATP ⇌ 2 DADP in the cytosol. Adenylate kinase (d form), encoded by G464_RS0106860.
Subsystem: Nucleotides

- 5-amino-1-(5-phospho-D-ribosyl)imidazole + ATP + CO2 + H2O → 5-amino-1-(5-phospho-D-ribosyl)imidazole-4-carboxylate + ADP + 2 H+ + Phosphate in the cytosol. Phosphoribosylaminoimidazole carboxylase  ATP dependent, encoded by purE and purK.
Subsystem: Purine metabolism (De novo)

- 5-amino-1-(5-phospho-D-ribosyl)imidazole + CO2 ⇌ 5-amino-1-(5-phospho-D-ribosyl)imidazole-4-carboxylate + H+ in the cytosol. Phosphoribosylaminoimidazole carboxylase (EC 4.1.1.21), no gene assigned.
Subsystem: IMP Biosynthesis

- D-Glyceraldehyde + H+ + Nicotinamide adenine dinucleotide phosphate - reduced → Glycerol + Nicotinamide adenine dinucleotide phosphate in the cytosol. Alcohol dehydrogenase  glycerol  NADP (EC 1.1.1.72), encoded by G464_RS0107275.
Subsystem: Glycerolipid metabolism

- Formaldehyde + H2O + Nicotinamide adenine dinucleotide → Formate + 2 H+ + Nicotinamide adenine dinucleotide - reduced in the cytosol. Aldehyde dehydrogenase  formaldehyde  NAD (EC 1.2.1.46), encoded by G464_RS0105455.
Subsystem: Redox Metabolism

- Adenosine 5'-phosphosulfate + Reduced thioredoxin → AMP + 2 H+ + Sulfite + Oxidized thioredoxin in the cytosol. Adenosine 5'-phosphosulfate reductase; (EC 1.8.4.10), no gene assigned.
Subsystem: Sulfur metabolism

- Betaine aldehyde + H2O + Nicotinamide adenine dinucleotide phosphate → Glycine betaine + 2 H+ + Nicotinamide adenine dinucleotide phosphate - reduced in the cytosol. Betaine-aldehyde dehydrogenase (EC 1.2.1.8), no gene assigned.
- H2O + Choline sulfate → Choline + H+ + Sulfate in the cytosol. CHOLINE-SULFATASE-RXN (EC 3.1.6.6), no gene assigned.
Subsystem: Alternate Carbon and Nitrogen source, Amines and Polyamines Metabolism

- H2O + Cellobiose → 2 D-Glucose in the cytosol. Beta-glucosidase (EC 3.2.1.74), encoded by G464_RS0100180 or G464_RS0107390.
- H2O + Maltose → 2 D-Glucose in the cytosol. Alpha glucosidase (EC 3.2.1.20), encoded by G464_RS0104200 or G464_RS0104845.
Subsystem: Starch and sucrose metabolism

- Coenzyme A + 4 H+ + O-Succinylbenzoyl-CoA ⇌ Succinyl-CoA + Benzoyl-CoA in the cytosol. Benzoylsuccinyl-CoA thiolase, no gene assigned.
- 4 H+ + Succinyl-CoA + Benzoate ⇌ Succinate + Benzoyl-CoA in the cytosol. Succinyl:benzoate CoA transferase, no gene assigned.
Subsystem: Aromatic Compound degradation

- 2 H2O + Cellulose (n=6 repeating units) → 3 Cellobiose in the cytosol. Celluase, no gene assigned.
Subsystem: Cellulose Metabolism

- Choline + Nicotinamide adenine dinucleotide → Betaine aldehyde + H+ + Nicotinamide adenine dinucleotide - reduced in the cytosol. Choline dehydrogenase (EC 1.1.1.1), encoded by adhE.
Subsystem: Other Amino Acid Metabolism

- ATP + Deoxyadenosine → ADP + DAMP + H+ in the cytosol. Deoxyadenosine kinase (EC 2.7.1.76), no gene assigned.
- ATP + Deoxyguanosine → ADP + DGMP + H+ in the cytosol. Deoxyguanosine kinase (EC 2.7.1.113, 2.7.1.145, 2.7.1.74), no gene assigned.
Subsystem: Purine metabolism

- DCMP + H+ + H2O ⇌ DUMP + Ammonium in the cytosol. DCMP deaminase (EC 3.5.4.12), no gene assigned.
- CTP + H+ + H2O → Ammonium + UTP in the cytosol. DCTP deaminase (EC 3.5.4.13), encoded by dcd.
Subsystem: Pyrimidine metabolism

- Dihydroneopterin → Glycolaldehyde + 2 Amino 4 hydroxy 6 hydroxymethyl 7 8 dihydropteridine in the cytosol. Dihydroneopterin aldolase, encoded by folK.
Subsystem: Folate biosynthesis

- (S)-Dihydroorotate + Menaquinone 6 ⇌ Orotate + Menaquinol 6 in the cytosol. DHORD3 (EC 1.3.3.1), encoded by G464_RS0105725.
Subsystem: UTP/CTP de novo Synthesis

- ATP + Coenzyme A + Hexadecanoate (n-C16:0) → AMP + Palmitoyl-CoA (n-C16:0CoA) + Diphosphate in the cytosol. Fatty acid  CoA ligase  hexadecanoate (EC 6.2.1.3), encoded by G464_RS0103455 or G464_RS0107575.
- ATP + Coenzyme A + Octanoate (n-C8:0) → AMP + Octanoyl-CoA (n-C8:0CoA) + Diphosphate in the cytosol. Fatty-acid--CoA ligase (octanoate) (EC 6.2.1.3), no gene assigned.
Subsystem: Fatty acid activation

- ATP + 9 Coenzyme A + 8 Flavin adenine dinucleotide oxidized + 8 H2O + 8 Nicotinamide adenine dinucleotide + Octadecanoate (n-C18:0) → 9 Acetyl-CoA + AMP + 8 Flavin adenine dinucleotide reduced + 8 H+ + 8 Nicotinamide adenine dinucleotide - reduced + Diphosphate in the cytosol. Fatty acid oxidation (octadecanoate), no gene assigned.
Subsystem: Fatty Acid Metabolism

- Methanesulfonate + O2 + Flavin mononucleotide reduced → Formaldehyde + FMN + H+ + H2O + Sulfite in the cytosol. FmnRD dependent monooxygenase  methanesulfonate, no gene assigned.
Subsystem: Phosphate and sulfur

- FMN + H+ + Nicotinamide adenine dinucleotide phosphate - reduced → Nicotinamide adenine dinucleotide phosphate + Flavin mononucleotide reduced in the cytosol. FMN reductase  NADPH dependent, encoded by WP_022857006.1.
Subsystem: Membrane bioenergetics

- Alpha-D-Galactose 1-phosphate + H+ + UTP ⇌ Diphosphate + UDPgalactose in the cytosol. Galactose 1 phosphate uridylyltransferase (EC 2.7.7.64), encoded by galT.
- H2O + Raffinose → D-Galactose + Sucrose in the cytosol. Raffinose galactohydrolase (EC 3.2.1.22), encoded by G464_RS0102980.
Subsystem: Galactose metabolism

- 3 H2O + Beta-1,3/1,4-glucan (Barley, n=4, Glc beta1->3,4 Glc) → 4 D-Glucose in the cytosol. Glucan hydrolysis by beta-1,4- and beta-1,3 glucosidase, encoded by G464_RS0100180 or G464_RS0107390.
- 5 H2O + Beta-1,3/1,4-glucan (Barley, n=6, Glc beta1->3,4 Glc) → 6 D-Glucose in the cytosol. Glucan hydrolysis by beta-1,4- and beta-1,3 glucosidase, encoded by G464_RS0100180 or G464_RS0107390.
Subsystem: Glucan Metabolism

- 4-Aminobutanoate [cytosol] + L-Glutamate [extracellular space] ⇌ L-Glutamate [cytosol] + 4-Aminobutanoate [extracellular space]. 4-aminobutyrate/glutamate antiport, no gene assigned.
Subsystem: Putative Transporters

- L-Glutamate + H2O + Nicotinamide adenine dinucleotide phosphate ⇌ 2-Oxoglutarate + H+ + Nicotinamide adenine dinucleotide phosphate - reduced + Ammonium in the cytosol. Glutamate dehydrogenase (NADP) (EC 1.4.1.4), encoded by gdhA.
Subsystem: Glutamate metabolism

- ATP + (R)-Glycerate → 3-Phospho-D-glycerate + ADP + H+ in the cytosol. Glycerate kinase (EC 2.7.1.31), encoded by G464_RS0108100.
Subsystem: Glyoxylate Metabolism

- (R)-S-Lactoylglutathione ⇌ Reduced glutathione + Methylglyoxal in the cytosol. Glyoxalase I; Ni-dependent (EC 4.4.1.5), no gene assigned.
Subsystem: Calvin cycle/Pentose phosphate pathway

- CO2 + H2O ⇌ Carbonic acid in the cytosol. Carboxylic acid dissociation, encoded by G464_RS0104090.
- 3 Menaquinol 8 [cytosol] + 2 H+ [periplasm] + Nitrite [periplasm] → 3 Menaquinone 8 [cytosol] + 2 H2O [periplasm] + Ammonium [periplasm]. Nitrite Reductase (Menaquinole-8, periplasm), no gene assigned.
Subsystem: Nitrogen metabolism

- CO2 + H2O ⇌ H+ + Bicarbonate in the cytosol. HCO3 equilibration reaction (EC 4.2.1.1), encoded by G464_RS0104090 (can also be spontaneous).
Subsystem: Butanoate metabolism

- 2-Hydroxyhepta-2-4-dienedioate ⇌ 2-Oxohept-3-ene-1,7-dioate in the cytosol. 2-hydroxyhepta-2,4-diene-1,7-dioate isomerase, encoded by G464_RS0105525.
- H2O + 2-Oxohept-3-ene-1,7-dioate → 2,4-Dihydroxyhept-2-enedioate in the cytosol. 2-oxo-hept-3-ene-1,7-dioate hydratase (EC 4.2.1.-), encoded by WP_022857114.1.
Subsystem: Tyrosine metabolism

- L-Homoserine + Nicotinamide adenine dinucleotide ⇌ L-Aspartate 4-semialdehyde + H+ + Nicotinamide adenine dinucleotide - reduced in the cytosol. HSDx (EC 1.1.1.3), encoded by G464_RS0105530.
- L-Threonine → Acetaldehyde + Glycine in the cytosol. Threonine aldolase (EC 4.1.2.5), encoded by G464_RS0100060.
Subsystem: Glycine, serine, alanine, and threonine metabolism

- Myo-Inositol + Nicotinamide adenine dinucleotide → H+ + Nicotinamide adenine dinucleotide - reduced + 2-Inosose in the cytosol. Inositol 2-dehydrogenase (EC 1.1.1.18), encoded by G464_RS0107585.
Subsystem: Central Metabolism

- D-Lactate + Menaquinone 6 → Pyruvate + Menaquinol 6 in the cytosol. LDH D1, no gene assigned.
Subsystem: Respiratory chain

- H2O + Laminaribiose → 2 D-Glucose in the cytosol. Laminaribiase, encoded by G464_RS0100180 or G464_RS0107390.
Subsystem: Laminarine Metabolism

- D-Glucose 6-phosphate → 1D-myo-Inositol 1-phosphate in the cytosol. Myo Inositol 1 phosphate synthase (EC 5.5.1.4), encoded by G464_RS0106660.
Subsystem: Inositol phosphate metabolism

- DATP + Nicotinamide adenine dinucleotide → DADP + H+ + Nicotinamide adenine dinucleotide phosphate in the cytosol. NAD kinase  dATP (EC 2.7.1.23), no gene assigned.
- ATP + 2-(Formamido)-N1-(5-phospho-D-ribosyl)acetamidine → ADP + 5-amino-1-(5-phospho-D-ribosyl)imidazole + H+ + Phosphate in the cytosol. Phosphoribosylaminoimidazole synthetase (EC 6.3.3.1), encoded by purM.
Subsystem: Nucleotides and nucleic acids

- ATP + Deamino-NAD+ + L-Glutamine + H2O → AMP + L-Glutamate + H+ + Nicotinamide adenine dinucleotide + Diphosphate in the cytosol. Nicotinate-mononucleotide adenylyltransferase (EC 6.3.5.1), encoded by WP_022856441.1.
Subsystem: NAD Metabolism

- H+ + Nicotinate + 5-Phospho-alpha-D-ribose 1-diphosphate → Nicotinate D-ribonucleotide + Diphosphate in the cytosol. NAPRTase (EC 2.4.2.11), encoded by G464_RS0104535.
Subsystem: Nicotinate and nicotinamide metabolism

- ATP + H2O → ADP + H+ + Phosphate in the cytosol. Nucleoside-triphosphatase (ATP) (EC 3.6.4.9), encoded by dnaK or ftsH.
- ATP + H2O → ADP + H+ + Phosphate in the cytosol. ATP maintenance requirement (EC 3.6.1.15, 3.6.1.3, 3.6.1.5), spontaneous (no gene).
Subsystem: Biomass and maintenance functions

- Glyceraldehyde 3-phosphate + L-Glutamine + Alpha-D-Ribose 5-phosphate → L-Glutamate + H+ + 3 H2O + Phosphate + Pyridoxal 5'-phosphate in the cytosol. Pyridoxal-5-phosphate synthase, encoded by pdxT and pdxS.
- N2-Acetyl-L-ornithine + L-Glutamate ⇌ N-Acetyl-L-glutamate + Ornithine in the cytosol. Ornithine transacetylase (EC 2.3.1.35), encoded by argJ.
Subsystem: Amino Acid Metabolism

- ATP + Bicarbonate + Pyruvate → ADP + H+ + Oxaloacetate + Phosphate in the cytosol. Pyruvate carboxylase (EC 6.4.1.1), encoded by dut.
- Nicotinamide adenine dinucleotide + Dihydrolipoamide → H+ + Nicotinamide adenine dinucleotide - reduced + Lipoamide in the cytosol. Pyruvate dehydrogenase (dihydrolipoamide dehydrogenase) reversible (EC 1.8.1.4), encoded by G464_RS0101985.
Subsystem: TCA cycle

- H+ + Pyruvate + Lipoamide → CO2 + S-Acetyldihydrolipoamide in the cytosol. Pyruvate dehydrogenase (lipoamide) (EC 1.2.4.1), no gene assigned.
- Coenzyme A + S-Acetyldihydrolipoamide ⇌ Acetyl-CoA + Dihydrolipoamide in the cytosol. Pyruvate dehydrogenase (dihydrolipoamide) reversible (EC 2.3.1.12), no gene assigned.
Subsystem: Gluconeogenesis

- ATP + Diphosphate → ADP + Inorganic triphosphate in the cytosol. Polyphosphate kinase, encoded by G464_RS0106575.
Subsystem: Respiration

- D-4'-Phosphopantothenate + ATP + L-Cysteine → N-((R)-4-Phosphopantothenoyl)-L-cysteine + AMP + H+ + Diphosphate in the cytosol. 4'-Phosphopantothenate:L-cysteine ligase (EC 6.3.2.5), no gene assigned.
Subsystem: CoA Biosynthesis

- H2O + Raffinose → D-Fructose + Melibiose in the cytosol. Raffinose hydrolyzing enzyme (EC 3.2.1.26), encoded by G464_RS0100575 or G464_RS08340.
Subsystem: Raffinose Metabolism

- H2O + Raffinose → D-Fructose + Melibiose in the periplasm. Raffinose hydrolase (EC 3.2.1.26), encoded by G464_RS0100575.
Subsystem: Alternate Carbon source

- H2O + S-Ribosyl-L-homocysteine → L-Homocysteine + D-Ribose in the cytosol. 5 deoxyribos 5 ylhomocysteinase (EC 4.4.1.21), no gene assigned.
- L-Cysteine + H2O → H+ + Hydrogen sulfide + Ammonium + Pyruvate in the cytosol. Tryptophanase  L cysteine (EC 4.4.1.1, 4.4.1.28, 4.4.1.8), encoded by G464_RS0101070.
Subsystem: Amino acids and related molecules

- D-Fructose 6-phosphate + UDPglucose → H+ + Sucrose 6-phosphate + UDP in the cytosol. Sucrose phosphate synthase (EC 2.4.1.14), no gene assigned.
Subsystem: Glycogen and sucrose metabolism

- H+ + Nicotinamide adenine dinucleotide phosphate - reduced + Succinyl-CoA ⇌ Coenzyme A + Nicotinamide adenine dinucleotide phosphate + Succinic semialdehyde in the cytosol. Succinyl-coA reductase (NADPH) (EC 1.2.1.76), no gene assigned.
Subsystem: Oxidoreduction of electron transfer metabolites

- DTDP-L-rhamnose + Nicotinamide adenine dinucleotide phosphate ⇌ DTDP-4-dehydro-6-deoxy-L-mannose + H+ + Nicotinamide adenine dinucleotide phosphate - reduced in the cytosol. DTDP-4-dehydrorhamnose reductase (EC 1.1.1.133), encoded by G464_RS0105800.
Subsystem: Lipopolysaccharide biosynthesis

- H2O + Thiamin → 4-Amino-5-hydroxymethyl-2-methylpyrimidine + 4-Methyl-5-(2-hydroxyethyl)-thiazole + H+ in the cytosol. Thiaminase (EC 3.5.99.2), encoded by G464_RS0101320 or tenA.
Subsystem: Thiamine metabolism

- 2-Oxoglutarate + L-Tryptophan ⇌ L-Glutamate + Indolepyruvate in the cytosol. Tryptophan transaminase (EC 2.6.1.27), encoded by G464_RS08635 or G464_RS0102655.
Subsystem: Tryptophan metabolism

- 2 H2O + Xylotriose ⇌ 3 D-Xylose in the cytosol. Exo-xylosidase, encoded by G464_RS0100180 or G464_RS0107390.
- H2O + Xylobiose ⇌ 2 D-Xylose in the cytosol. Exo-xylosidase, encoded by G464_RS0100180 or G464_RS0107390.
Subsystem: Xylan Metabolism